Gut microbiome atlas model msp_0215: Glycerophospholipid metabolism
Organism: Dialister sp. Marseille-P5638 & CAG:357 (metagenomic species pangenome msp_0215)
9 reactions.
The model file names no subsystems; reactions are grouped by the subsystem or pathway that their identifiers have in BiGG, VMH, KEGG or MetaCyc, so a group may be only a fragment of its pathway.

1. sn-Glycerol-3-phosphate:NAD+ 2-oxidoreductase (rxn00611), EC 1.1.1.8, 1.1.1.94, 1.1.1.261
   NADH + H+ + Glycerone-phosphate => NAD + Glycerol-3-phosphate  (cytosol)

2. CDPdiacylglycerol:sn-glycerol-3-phosphate 3-phosphatidyltransferase (rxn06045), EC 2.7.8.5
   Glycerol-3-phosphate + CDP-diacylglycerol => CMP + Phosphatidylglycerophosphate  (cytosol)

3. sn-Glycero-3-phosphocholine glycerophosphohydrolase (rxn00758), EC 3.1.4.2, 3.1.4.46
   H2O + Glycerophosphocholine => Glycerol-3-phosphate + Choline  (cytosol)

4. sn-Glycero-3-phosphoethanolamine glycerophosphohydrolase (rxn01073), EC 3.1.4.2, 3.1.4.46
   H2O + Glycerophosphoethanolamine => Glycerol-3-phosphate + Aminoethanol  (cytosol)

5. Phosphatidylcholine phosphatidohydrolase (rxn05963), EC 3.1.4.4
   H2O + Lecithin => Choline + 1,2-diacyl-sn-glycerol 3-phosphate  (cytosol)

6. CTP:phosphatidate cytidyltransferase (rxn06043), EC 2.7.7.41
   CTP + 1,2-diacyl-sn-glycerol 3-phosphate <=> PPi + CDP-diacylglycerol  (cytosol)

7. rxn06081, EC 2.7.8.-
   CDP-diacylglycerol + Phosphatidylglycerol => CMP + Cardiolipin  (cytosol)

8. Phsophatidyl-L-serine carboxy-lyase (rxn06090), EC 4.1.1.65
   H+ + ps_BS => CO2 + Phosphatidylethanolamine  (cytosol)

9. Phosphatidylethanolamine phosphatidohydrolase (rxn06086), EC 3.1.4.4
   H2O + H+ + Phosphatidylethanolamine => Aminoethanol + 1,2-diacyl-sn-glycerol 3-phosphate  (cytosol)